Path2Models BMID000000140580: Naphthalene degradation
Organism: Bacillus cereus (strain G9842)
3 reactions and 6 genes.
The model assigns no subsystems; reactions are grouped by the KEGG pathway of their KEGG reaction, so a group may be only a fragment of its pathway. Arrows are two-way because the pipeline did not curate directions.

1. 1-hydroxymethylnaphthalene:NAD+ oxidoreductase (MNXR16994_i), EC 1.1.1.1
   H(+) + NADH(2-) + 1-naphthaldehyde <=> (1-naphthyl)methanol + NAD(+)  (intracellular)
   Genes: BCG9842_B0746 or BCG9842_B1741 or BCG9842_B2124 or BCG9842_B2765 or BCG9842_B3075

2. (2-naphthyl)methanol:NAD+ oxidoreductase (MNXR12173_i), EC 1.1.1.1, 1.1.1.90
   H(+) + NADH(2-) + 2-naphthaldehyde <=> (2-naphthyl)methanol + NAD(+)  (intracellular)
   Genes: BCG9842_B0746 or BCG9842_B1741 or BCG9842_B2124 or BCG9842_B2765 or BCG9842_B3075

3. 2-hydroxy-2H-chromene-2-carboxylate---(3E)-4-(2-hydroxyphenyl)-2-oxobut-3-enoate isomerase (MNXR9061_i), EC 5.99.1.4
   2-hydroxychromene-2-carboxylate <=> (3E)-4-(2-hydroxyphenyl)-2-oxobut-3-enoate  (intracellular)
   Genes: MetaCyc_GI5L_1856_MONOMER